Pathway: Sphingolipid metabolism - Curtobacterium sp. TXMA1
KEGG pathway curt00600
Organism: Curtobacterium sp. TXMA1 (Prokaryotes > Bacteria > Actinomycetota > Curtobacterium)
Projected from a reference pathway through KEGG orthologs, so not all of it need apply to this organism.
Only part of this genome's gene assignments is listed here.
Class: Metabolism > Lipid metabolism

[Reactions]
Digalactosylceramide => Galactosylceramide. Digalactosylceramide + H2O <=> Galactosylceramide + D-Galactose (R04019, EC 3.2.1.22). Catalysed by alpha-galactosidase: melA (LCG91_01025).
alpha-D-Galactosyl-(1->4)-beta-D-galactosyl-(1->4)-beta-D-glucosyl-(1<->1)-ceramide => Lactosylceramide. alpha-D-Galactosyl-(1->4)-beta-D-galactosyl-(1->4)-beta-D-glucosyl-(1<->1)-ceramide + H2O <=> D-Galactose + Lactosylceramide (R03618, EC 3.2.1.22). Catalysed by alpha-galactosidase: melA.
